Halopseudomonas (zimmermann-kogadeeva-group/Practical_Metabolic_modelling): Fatty acid synthesis
Organism: an organism or community that the file does not name
4 reactions and 4 genes.
The model file names no subsystems; reactions are grouped by the subsystem or pathway that their identifiers have in BiGG, VMH, KEGG or MetaCyc, so a group may be only a fragment of its pathway.

1. Fatty acid biosynthesis (n-C14:1)
   Dodecanoyl-ACP (n-C12:0ACP) + 2 H+ + Malonyl-[acyl-carrier protein] + Nicotinamide adenine dinucleotide phosphate - reduced → Acyl carrier protein + CO2 + H2O + Nicotinamide adenine dinucleotide phosphate + Cis-tetradec-7-enoyl-[acyl-carrier protein] (n-C14:1)  (cytosol)
   Genes: (FOUD01000010_1_36 and FOUD01000019_1_44) or (FOUD01000016_1_77 and FOUD01000019_1_44)

2. B-ketoacyl synthetase (octadecanoate), EC 2.3.1.41
   Acetyl-CoA + 23 H+ + 8 Malonyl CoA + 16 Nicotinamide adenine dinucleotide phosphate - reduced → 8 CO2 + 9 Coenzyme A + 7 H2O + 16 Nicotinamide adenine dinucleotide phosphate + Octadecanoate (n-C18:0)  (cytosol)
   Genes: FOUD01000011_1_111

3. B-ketoacyl synthetase (n-C18:1)
   Acetyl-CoA + 22 H+ + 8 Malonyl CoA + 15 Nicotinamide adenine dinucleotide phosphate - reduced → 8 CO2 + 9 Coenzyme A + 7 H2O + 15 Nicotinamide adenine dinucleotide phosphate + Octadecenoate (n-C18:1)  (cytosol)
   Genes: FOUD01000011_1_111

4. B-ketoacyl synthetase (n-C16:1)
   Acetyl-CoA + 19 H+ + 7 Malonyl CoA + 13 Nicotinamide adenine dinucleotide phosphate - reduced → 7 CO2 + 8 Coenzyme A + 6 H2O + Hexadecenoate (n-C16:1) + 13 Nicotinamide adenine dinucleotide phosphate  (cytosol)
   Genes: FOUD01000011_1_111